One subsystem of AGORA2 Salmonella enterica subsp enterica serovar Agona str 28 O 08, a genome-scale metabolic model of Salmonella enterica subsp enterica serovar Agona str 28 O 08, version 2.01: 4 reactions and 7 genes.

reaction | equation | compartment | EC | gene rule | PMID
Diphosphomevalonate Decarboxylase, Cytosol | (R)-5-Diphosphomevalonate + ATP => ADP + CO2 + Isopentenyl diphosphate + phosphate | cytosol | - | WP_000137618.1 | -
Isopentenyl-Diphosphate D-Isomerase | Isopentenyl diphosphate <=> Dimethylallyl diphosphate | cytosol | 5.3.3.2 | SA28_RS06985 or WP_000133992.1 | -
(2E,6E)-farnesyl-diphosphate diphosphate-lyase(alpha-farnesene-forming) | Farnesyl diphosphate <=> alpha-Farnesene + Diphosphate | cytosol | - | SA28_RS17875 or WP_000918457.1 | -
Mevalonate Kinase (ATP) Cytosol | ATP + (R)-mevalonate => (R)-5-phosphonatomevalonate(3-) + ADP + H+ | cytosol | - | WP_001219283.1 or SA28_RS19810 | -

Subsystem: Squalene and cholesterol synthesis